Primary amine metabolism in Escherichia coli KTE230
Subsystem of AGORA2 Escherichia coli KTE230, a genome-scale metabolic model of Escherichia coli KTE230, version 2.01. It holds 4 reactions and 6 genes.

reaction | equation | compartment | EC | gene rule | PMID
N-Methyl-2-oxoglutaramate methylamidohydrolase | H2O + N-Methyl-2-oxoglutaramate <=> 2-Oxoglutarate + methylammonium | cytosol | - | A17Y_RS01980 or WP_001297937.1 | -
Octopamine hydro-lyase (deaminating) | p-Hydroxyphenylethanolamine <=> (4-hydroxyphenyl)acetaldehyde + Ammonium | cytosol | - | A17Y_RS11135 or WP_001529341.1 | -
NADH:trimethylamine-N-oxide oxidoreductase, irreversible | FAD + H2O + trimethylamine => FADH2 + H+ + Trimethylamine N-oxide | cytosol | - | A17Y_RS17820 or A17Y_RS13430 | -
NADH:trimethylamine-N-oxide oxidorductase, irreversible | 2 H+ + NADH + Trimethylamine N-oxide => H2O + NAD+ + trimethylamine | cytosol | - | A17Y_RS13430 or A17Y_RS17820 | -